# Cardiolipin Biosynthesis CL(18:2(9Z,12Z)/20:5(5Z,8Z,11Z,14Z,17Z)/22:5(7Z,10Z,13Z,16Z,19Z)/16:0) (SMP0658550)

Organism: Rattus norvegicus
Category: Metabolite Pathway / Metabolic

## Description
Cardiolipin (CL) is an important component of the inner mitochondrial membrane where it constitutes about 20% of the total lipid composition. It is essential for the optimal function of numerous enzymes that are involved in mitochondrial energy metabolism (Wikipedia). Cardiolipin biosynthesis occurs mainly in the mitochondria, but there also exists an alternative synthesis route for CDP-diacylglycerol that takes place in the endoplasmic reticulum. This second route may supplement this pathway. All membrane-localized enzymes are coloured dark green in the image. First, dihydroxyacetone phosphate (or glycerone phosphate) from glycolysis is used by the cytosolic enzyme glycerol-3-phosphate dehydrogenase [NAD(+)] to synthesize sn-glycerol 3-phosphate. Second, the mitochondrial outer membrane enzyme glycerol-3-phosphate acyltransferase esterifies an acyl-group to the sn-1 position of sn-glycerol 3-phosphate to form 1-acyl-sn-glycerol 3-phosphate (lysophosphatidic acid or LPA). Third, the enzyme 1-acyl-sn-glycerol-3-phosphate acyltransferase converts LPA into phosphatidic acid (PA or 1,2-diacyl-sn-glycerol 3-phosphate) by esterifying an acyl-group to the sn-2 position of the glycerol backbone. PA is then transferred to the inner mitochondrial membrane to continue cardiolipin synthesis. Fourth, magnesium-dependent phosphatidate cytidylyltransferase catalyzes the conversion of PA into CDP-diacylglycerol. Fifth, CDP-diacylglycerol--glycerol-3-phosphate 3-phosphatidyltransferase synthesizes phosphatidylglycerophosphate (PGP). Sixth, phosphatidylglycerophosphatase and protein-tyrosine phosphatase dephosphorylates PGP to form phosphatidylglycerol (PG). Last, cardiolipin synthase catalyzes the synthesis of cardiolipin by transferring a phosphatidyl group from a second CDP-diacylglycerol to PG. It requires a divalent metal cation cofactor.

## References
PMID 15057822, PMID 22673903, PMID 15489334, PMID 15632090